Organism: Methanoculleus marisnigri JR1
Category: Metabolite Pathway / Metabolic
Propagated by homology from SMP0653487

Description:
The metabolism of 1-Acyl-sn-glycero-3-phosphoethanolamine compounds represents a tightly coordinated sequence of biosynthetic and degradative processes that connect lipid metabolism with central carbon pathways such as glycolysis. The pathway typically begins with the formation of glycerol 3-phosphate, generated through the NADPH-dependent reduction of dihydroxyacetone phosphate (DHAP) by glycerol-3-phosphate dehydrogenase, linking the lipid pathway to glycolytic intermediates. This glycerol 3-phosphate then serves as a foundational scaffold for phospholipid biosynthesis. In the first acylation step, glycerol-3-phosphate acyltransferase transfers an acyl group from a corresponding acyl-CoA (such as lauroyl-, myristoyl-, or palmitoyl-CoA) to the sn-1 position, producing a lysophosphatidic acid (LysoPA) species. A second acyl chain, typically unsaturated, is added at the sn-2 position by 1-acylglycerol-3-phosphate O-acyltransferase, forming a fully acylated phosphatidic acid (PA). This PA is then activated by CDP-diglyceride synthetase using cytidine triphosphate (CTP) to yield CDP-diacylglycerol (CDP-DG), a key intermediate in the biosynthesis of phospholipids. Through the action of phosphatidylserine synthase, L-serine is incorporated to form phosphatidylserine (PS), which is subsequently decarboxylated by phosphatidylserine decarboxylase to produce phosphatidylethanolamine (PE). This PE can then undergo N-acylation of its ethanolamine headgroup, catalyzed by phospholipase A1, which transfers an additional acyl group (often saturated) from an acyl-CoA to form 1-Acyl-sn-glycero-3-phosphoethanolamine (N-acyl-PE). At this point, the N-acyl-PE molecule may function as a membrane-associated signaling or structural lipid. However, it can also be routed back into central metabolism. Glycerophosphoryl diester phosphodiesterase hydrolyzes the compound to yield 1-acyl-sn-glycerol 3-phosphate, ethanolamine, and a proton. The liberated ethanolamine is further catabolized by ethanolamine ammonia-lyase, which converts it into acetaldehyde and ammonia. Acetaldehyde is then oxidized by acetaldehyde dehydrogenase in the presence of NAD⁺ and Coenzyme A to form acetyl-CoA, a core metabolic intermediate that feeds directly into the TCA cycle or glycolysis via the acetyl-CoA.

Pathway: 1-Acyl-sn-glycero-3-phosphoethanolamine (N-C16:0) metabolism (SMP0711443)